One subsystem of H. lacustris strain nies (asaldivar93/haematococcus_lacustris), a genome-scale metabolic model of an organism or community that the file does not name: 3 reactions (part 1 of 2).
The model file names no subsystems; reactions are grouped by the subsystem or pathway that their identifiers have in BiGG, VMH, KEGG or MetaCyc, so a group may be only a fragment of its pathway.

1. Biomass (autotrophic)
   6.26301e-05 alpha-Carotene [chloroplast] + 0.0168267 L-Alanine [cytoplasm] + 1.2526e-05 Antheraxanthin [thylakoid] + 0.00715438 L-Arabinose [cytoplasm] + 0.000136872 L-Arginine [cytoplasm] + 0.0119921 L-Asparagine [cytoplasm] + 0.0119921 L-Aspartate [cytoplasm] + 0.000147202 2'-O-all-cis-5,9,12,15-octadecatetraenoyl-sulfoquinovosyldiacylglycerol (2'-18:4(5,9,12,15)/18:1(11Z)/16:0) [cytoplasm] + 0.00153177 2'-O-all-cis-5,9,12,15-octadecatetraenoyl-sulfoquinovosyldiacylglycerol (2'-18:4(5,9,12,15)/18:1(9Z)/16:0) [cytoplasm] + 0.00153177 2'-O-all-cis-5,9,12,15-octadecatetraenoyl-sulfoquinovosyldiacylglycerol (2'-18:4(5,9,12,15)/18:2(9Z,12Z)/16:0) [cytoplasm] + 0.00153177 2'-O-all-cis-5,9,12,15-octadecatetraenoyl-sulfoquinovosyldiacylglycerol (2'-18:4(5,9,12,15)/18:3(9Z,12Z,15Z)/16:0) [cytoplasm] + 0.00153177 2'-O-all-cis-5,9,12-octadecatrienoyl-sulfoquinovosyldiacylglycerol (2'-18:3(5,9,12)/18:1(11Z)/16:0) [cytoplasm] + 0.00121657 2'-O-all-cis-5,9,12-octadecatrienoyl-sulfoquinovosyldiacylglycerol (2'-18:3(5,9,12)/18:1(9Z)/16:0) [cytoplasm] + 0.000715672 2'-O-all-cis-5,9,12-octadecatrienoyl-sulfoquinovosyldiacylglycerol (2'-18:3(5,9,12)/18:2(9Z,12Z)/16:0) [cytoplasm] + 0.000749676 2'-O-all-cis-5,9,12-octadecatrienoyl-sulfoquinovosyldiacylglycerol (2'-18:3(5,9,12)/18:3(9Z,12Z,15Z)/16:0) [cytoplasm] + 4.87444 ATP [cytoplasm] + 0.000175364 beta-Carotene [thylakoid] + 0.0012526 Chlorophyll a [thylakoid] + 0.00205547 Chlorophyll b [thylakoid] + 0.0129446 CTP [cytoplasm] + 0.00236772 L-Cysteine [cytoplasm] + 0.000270764 dATP [cytoplasm] + 0.000481358 dCTP [cytoplasm] + 0.00104906 Digalactosyldiacylglycerol (1-(9Z)-octadecenoyl,2-hexadecanoyl, 18:1(9Z)/16:0) [chloroplast] + 0.00079998 Digalactosyldiacylglycerol (1-(9Z)-octadecenoyl,2-(7Z)-hexadecenoyl, 18:1(9Z)/16:1(7Z)) [chloroplast] + 0.00079998 Digalactosyldiacylglycerol (1-(9Z)-octadecenoyl,2-(9Z)-hexadecenoyl, 18:1(9Z)/16:1(9Z)) [chloroplast] + 0.000982423 Digalactosyldiacylglycerol (1-(9Z)-octadecenoyl,2-(7Z,10Z)-hexadecadienoyl, 18:1(9Z)/16:2(7Z,10Z)) [chloroplast] + 0.00073566 Digalactosyldiacylglycerol (1-(9Z)-octadecenoyl,2-(4Z,7Z,10Z)-hexadecatrienoyl, 18:1(9Z)/16:3(4Z,7Z,10Z)) [chloroplast] + 0.00073566 Digalactosyldiacylglycerol (1-(9Z)-octadecenoyl,2-(7Z,10Z,13Z)-hexadecatrienoyl, 18:1(9Z)/16:3(7Z,10Z,13Z)) [chloroplast] + 0.000555528 Digalactosyldiacylglycerol (1-(9Z,12Z)-octadecadienoyl,2-hexadecanoyl, 18:2(9Z,12Z)/16:0) [chloroplast] + 0.000306445 Digalactosyldiacylglycerol (1-(9Z,12Z)-octadecadienoyl,2-(7Z)-hexadecenoyl, 18:2(9Z,12Z)/16:1(7Z)) [chloroplast] + 0.000306445 Digalactosyldiacylglycerol (1-(9Z,12Z)-octadecadienoyl,2-(9Z)-hexadecenoyl, 18:2(9Z,12Z)/16:1(9Z)) [chloroplast] + 0.000488887 Digalactosyldiacylglycerol (1-(9Z,12Z)-octadecadienoyl,2-(7Z,10Z)-hexadecadienoyl, 18:2(9Z,12Z)/16:2(7Z,10Z)) [chloroplast] + 0.000242124 Digalactosyldiacylglycerol (1-(9Z,12Z)-octadecadienoyl,2-(4Z,7Z,10Z)-hexadecatrienoyl, 18:2(9Z,12Z)/16:3(4Z,7Z,10Z)) [chloroplast] + 0.000242124 Digalactosyldiacylglycerol (1-(9Z,12Z)-octadecadienoyl,2-(7Z,10Z,13Z)-hexadecatrienoyl, 18:2(9Z,12Z)/16:3(7Z,10Z,13Z)) [chloroplast] + 0.000605467 Digalactosyldiacylglycerol (1-(9Z,12Z,15Z)-octadecatrienoyl,2-hexadecanoyl, 18:3(9Z,12Z,15Z)/16:0) [chloroplast] + 0.000808147 Digalactosyldiacylglycerol (1-(9Z,12Z,15Z)-octadecatrienoyl,2-(7Z,10Z)-hexadecadienoyl, 18:3(9Z,12Z,15Z)/16:2(7Z,10Z)) [chloroplast] + 0.000561384 Digalactosyldiacylglycerol (1-(9Z,12Z,15Z)-octadecatrienoyl,2-(4Z,7Z,10Z)-hexadecatrienoyl, 18:3(9Z,12Z,15Z)/16:3(4Z,7Z,10Z)) [chloroplast] + 0.000561384 Digalactosyldiacylglycerol (1-(9Z,12Z,15Z)-octadecatrienoyl,2-(7Z,10Z,13Z)-hexadecatrienoyl, 18:3(9Z,12Z,15Z)/16:3(7Z,10Z,13Z)) [chloroplast] + 0.000481358 dGTP [cytoplasm] + 2.49974e-05 diacylglyceryl-N,N,N-trimethylhomoserine (18:1(9Z)/18:2(9Z,12Z)) [cytoplasm] + 5.01276e-05 diacylglyceryl-N,N,N-trimethylhomoserine (18:1(9Z)/18:3(5Z,9Z,12Z)) [cytoplasm] + 3.3507e-05 diacylglyceryl-N,N,N-trimethylhomoserine (18:1(9Z)/18:4(5Z,9Z,12Z,15Z)) [cytoplasm] + 9.25828e-06 diacylglyceryl-N,N,N-trimethylhomoserine (18:2(9Z,12Z)/18:1(11Z)) [cytoplasm] + 9.25828e-06 diacylglyceryl-N,N,N-trimethylhomoserine (18:2(9Z,12Z)/18:1(9Z)) [cytoplasm] + 5.0127e-05 diacylglyceryl-N,N,N-trimethylhomoserine (18:2(9Z,12Z)/18:2(9Z,12Z)) [cytoplasm] + 0.000201042 diacylglyceryl-N,N,N-trimethylhomoserine (18:2(9Z,12Z)/18:3(5Z,9Z,12Z)) [cytoplasm] + 9.33224e-06 diacylglyceryl-N,N,N-trimethylhomoserine (18:2(9Z,12Z)/18:4(5Z,9Z,12Z,15Z)) [cytoplasm] + 4.1773e-05 diacylglyceryl-N,N,N-trimethylhomoserine (18:3(9Z,12Z,15Z)/18:1(11Z)) [cytoplasm] + 4.1773e-05 diacylglyceryl-N,N,N-trimethylhomoserine (18:3(9Z,12Z,15Z)/18:1(9Z)) [cytoplasm] + 0.000134386 diacylglyceryl-N,N,N-trimethylhomoserine (18:3(9Z,12Z,15Z)/18:3(5Z,9Z,12Z)) [cytoplasm] + 5.05291e-05 diacylglyceryl-N,N,N-trimethylhomoserine (18:3(9Z,12Z,15Z)/18:4(5Z,9Z,12Z,15Z)) [cytoplasm] + 0.000270764 dTTP [cytoplasm] + 0.0199786 D-Galactose [cytoplasm] + 0.177306 alpha-D-glucose [cytoplasm] + 0.00513151 L-Glutamine [cytoplasm] + 0.0151758 L-Glutamate [cytoplasm] + 0.0146693 Glycine [cytoplasm] + 0.0129446 GTP [cytoplasm] + 3.71297 H2O [cytoplasm] + 0.00224579 L-Histidine [cytoplasm] + 0.00539268 L-Isoleucine [cytoplasm] + 0.0129857 L-Leucine [cytoplasm] + 8.1419e-05 Loroxanthin [thylakoid] + 0.000156575 Lutein [thylakoid] + 0.00759574 L-Lysine [cytoplasm] + 0.0135482 D-Mannose [cytoplasm] + 0.00294649 L-Methionine [cytoplasm] + 0.000538952 Monogalactosyldiacylglycerol (1-(9Z)-octadecenoyl,2-hexadecanoyl, 18:1(9Z)/16:0) [chloroplast] + 0.000495692 Monogalactosyldiacylglycerol (1-(9Z)-octadecenoyl,2-(7Z)-hexadecenoyl, 18:1(9Z)/16:1(7Z)) [chloroplast] + 0.000495692 Monogalactosyldiacylglycerol (1-(9Z)-octadecenoyl,2-(9Z)-hexadecenoyl, 18:1(9Z)/16:1(9Z)) [chloroplast] + 0.000730187 Monogalactosyldiacylglycerol (1-(9Z)-octadecenoyl,2-(7Z,10Z)-hexadecadienoyl, 18:1(9Z)/16:2(7Z,10Z)) [chloroplast] + 0.000730187 Monogalactosyldiacylglycerol (1-(9Z)-octadecenoyl,2-(7Z,10Z,13Z)-hexadecatrienoyl, 18:1(9Z)/16:3(7Z,10Z,13Z)) [chloroplast] + 0.000874017 Monogalactosyldiacylglycerol (1-(9Z,12Z)-octadecadienoyl,2-hexadecanoyl, 18:2(9Z,12Z)/16:0) [chloroplast] + 0.000830757 Monogalactosyldiacylglycerol (1-(9Z,12Z)-octadecadienoyl,2-(7Z)-hexadecenoyl, 18:2(9Z,12Z)/16:1(7Z)) [chloroplast] + 0.000830757 Monogalactosyldiacylglycerol (1-(9Z,12Z)-octadecadienoyl,2-(9Z)-hexadecenoyl, 18:2(9Z,12Z)/16:1(9Z)) [chloroplast] + 0.00166224 Monogalactosyldiacylglycerol (1-(9Z,12Z)-octadecadienoyl,2-(7Z,10Z)-hexadecadienoyl, 18:2(9Z,12Z)/16:2(7Z,10Z)) [chloroplast] + 0.00106525 Monogalactosyldiacylglycerol (1-(9Z,12Z)-octadecadienoyl,2-(4Z,7Z,10Z)-hexadecatrienoyl, 18:2(9Z,12Z)/16:3(4Z,7Z,10Z)) [chloroplast] + 0.00106525 Monogalactosyldiacylglycerol (1-(9Z,12Z)-octadecadienoyl,2-(7Z,10Z,13Z)-hexadecatrienoyl, 18:2(9Z,12Z)/16:3(7Z,10Z,13Z)) [chloroplast] + 0.000402792 Monogalactosyldiacylglycerol (1-(9Z,12Z)-octadecadienoyl,2-(4Z,7Z,10Z,13Z)-hexadecatetraenoyl, 18:2(9Z,12Z)/16:4(4Z,7Z,10Z,13Z)) [chloroplast] + 0.000470618 Monogalactosyldiacylglycerol (1-(9Z,12Z,15Z)-octadecatrienoyl,2-hexadecanoyl, 18:3(9Z,12Z,15Z)/16:0) [chloroplast] + 0.00125884 Monogalactosyldiacylglycerol (1-(9Z,12Z,15Z)-octadecatrienoyl,2-(7Z,10Z)-hexadecadienoyl, 18:3(9Z,12Z,15Z)/16:2(7Z,10Z)) [chloroplast] + 0.000661853 Monogalactosyldiacylglycerol (1-(9Z,12Z,15Z)-octadecatrienoyl,2-(4Z,7Z,10Z)-hexadecatrienoyl, 18:3(9Z,12Z,15Z)/16:3(4Z,7Z,10Z)) [chloroplast] + 0.000661853 Monogalactosyldiacylglycerol (1-(9Z,12Z,15Z)-octadecatrienoyl,2-(7Z,10Z,13Z)-hexadecatrienoyl, 18:3(9Z,12Z,15Z)/16:3(7Z,10Z,13Z)) [chloroplast] + 0.00353398 Monogalactosyldiacylglycerol (1-(9Z,12Z,15Z)-octadecatrienoyl,2-(4Z,7Z,10Z,13Z)-hexadecatetraenoyl, 18:3(9Z,12Z,15Z)/16:4(4Z,7Z,10Z,13Z)) [chloroplast] + 6.8893e-05 Neoxanthin [thylakoid] + 0.000238435 1-Phosphatidyl-D-myo-inositol (1-(11Z)-octadecenoyl,2-hexadecanoyl, 18:1(11Z)/16:0) [cytoplasm] + 3.20971e-05 1-Phosphatidyl-D-myo-inositol (1-(9Z)-octadecenoyl,2-hexadecanoyl, 18:1(9Z)/16:0) [cytoplasm] + 0.00142046 phosphatidylethanolamine (18:0/18:3(5Z,9Z,12Z)) [cytoplasm] + 8.11607e-05 phosphatidylethanolamine (18:0/18:4(5Z,9Z,12Z,15Z)) [cytoplasm] + 0.00148236 phosphatidylethanolamine (18:1(11Z)/18:3(5Z,9Z,12Z)) [cytoplasm] + 1.57978e-05 phosphatidylethanolamine (18:1(11Z)/18:4(5Z,9Z,12Z,15Z)) [cytoplasm] + 0.00148236 phosphatidylethanolamine (18:1(9Z)/18:3(5Z,9Z,12Z)) [cytoplasm] + 4.78722e-07 phosphatidylethanolamine (18:1(9Z)/18:4(5Z,9Z,12Z,15Z)) [cytoplasm] + 0.00229368 phosphatidylethanolamine (18:2(9Z,12Z)/18:3(5Z,9Z,12Z)) [cytoplasm] + 0.00175907 Phosphatidylglycerol (1-(11Z)-octadecenoyl,2-hexadecanoyl, 18:1(11Z)/16:0) [chloroplast] + 0.000893044 Phosphatidylglycerol (1-(11Z)-octadecenoyl,2-(3E)-hexadecenoyl, 18:1(11Z)/16:1(3E)) [chloroplast] + 0.00175907 Phosphatidylglycerol (1-(9Z)-octadecenoyl,2-hexadecanoyl, 18:1(9Z)/16:0) [chloroplast] + 0.000893044 Phosphatidylglycerol (1-(9Z)-octadecenoyl,2-(3E)-hexadecenoyl, 18:1(9Z)/16:1(3E)) [chloroplast] + 0.00125711 Phosphatidylglycerol (1-(9Z,12Z)-octadecadienoyl,2-hexadecanoyl, 18:2(9Z,12Z)/16:0) [chloroplast] + 0.000391069 Phosphatidylglycerol (1-(9Z,12Z)-octadecadienoyl,2-(3E)-hexadecenoyl, 18:2(9Z,12Z)/16:1(3E)) [chloroplast] + 0.0012522 Phosphatidylglycerol (1-(9Z,12Z,15Z)-octadecatrienoyl,2-hexadecanoyl, 18:3(9Z,12Z,15Z)/16:0) [chloroplast] + 0.000386165 Phosphatidylglycerol (1-(9Z,12Z,15Z)-octadecatrienoyl,2-(3E)-hexadecenoyl, 18:3(9Z,12Z,15Z)/16:1(3E)) [chloroplast] + 0.00570932 L-Phenylalanine [cytoplasm] + 0.00777778 L-Proline [cytoplasm] + 0.00903483 L-Serine [cytoplasm] + 0.000303765 Sulfoquinovosyldiacylglycerol (dihexadecanoyl, n-C16:0) [chloroplast] + 0.00104184 Sulfoquinovosyldiacylglycerol (1-(11Z)-octadecenoyl,2-hexadecanoyl, 18:1(11Z)/16:0) [chloroplast] + 0.00104184 Sulfoquinovosyldiacylglycerol (1-(9Z)-octadecenoyl,2-hexadecanoyl, 18:1(9Z)/16:0) [chloroplast] + 0.000528424 Sulfoquinovosyldiacylglycerol (1-(9Z,12Z)-octadecadienoyl,2-hexadecanoyl, 18:2(9Z,12Z)/16:0) [chloroplast] + 0.000563277 Sulfoquinovosyldiacylglycerol (1-(9Z,12Z,15Z)-octadecatrienoyl,2-hexadecanoyl, 18:3(9Z,12Z,15Z)/16:0) [chloroplast] + 0.0181368 starch n=300 repeat units (80 repeat units amylose, 220 repeat units amylopectin, corresponds to maize starch) [chloroplast] + 0.000177562 Triacylglycerol (16:0/18:1(11Z)/16:0) [cytoplasm] + 0.000139966 Triacylglycerol (16:0/18:1(11Z)/18:0) [cytoplasm] + 0.000242337 Triacylglycerol (16:0/18:1(11Z)/18:1(11Z)) [cytoplasm] + 0.000242337 Triacylglycerol (16:0/18:1(11Z)/18:1(9Z)) [cytoplasm] + 0.000344106 Triacylglycerol (16:0/18:1(11Z)/18:3(5Z,9Z,12Z)) [cytoplasm] + 0.000161177 Triacylglycerol (16:0/18:1(11Z)/18:4(5Z,9Z,12Z,15Z)) [cytoplasm] + 0.000177562 Triacylglycerol (16:0/18:1(9Z)/16:0) [cytoplasm] + 0.000139966 Triacylglycerol (16:0/18:1(9Z)/18:0) [cytoplasm] + 0.000242337 Triacylglycerol (16:0/18:1(9Z)/18:1(11Z)) [cytoplasm] + 0.000242337 Triacylglycerol (16:0/18:1(9Z)/18:1(9Z)) [cytoplasm] + 0.000344106 Triacylglycerol (16:0/18:1(9Z)/18:3(5Z,9Z,12Z)) [cytoplasm] + 0.000161177 Triacylglycerol (16:0/18:1(9Z)/18:4(5Z,9Z,12Z,15Z)) [cytoplasm] + 0.000139966 Triacylglycerol (18:0/18:1(9Z)/16:0) [cytoplasm] + 0.00010237 Triacylglycerol (18:0/18:1(9Z)/18:0) [cytoplasm] + 0.000204741 Triacylglycerol (18:0/18:1(9Z)/18:1(11Z)) [cytoplasm] + 0.000204741 Triacylglycerol (18:0/18:1(9Z)/18:1(9Z)) [cytoplasm] + 0.000306509 Triacylglycerol (18:0/18:1(9Z)/18:3(5Z,9Z,12Z)) [cytoplasm] + 0.000156048 Triacylglycerol (18:0/18:1(9Z)/18:4(5Z,9Z,12Z,15Z)) [cytoplasm] + 0.000242337 Triacylglycerol (18:1(11Z)/18:1(11Z)/16:0) [cytoplasm] + 0.000204741 Triacylglycerol (18:1(11Z)/18:1(11Z)/18:0) [cytoplasm] + 0.000307111 Triacylglycerol (18:1(11Z)/18:1(11Z)/18:1(11Z)) [cytoplasm] + 0.000307111 Triacylglycerol (18:1(11Z)/18:1(11Z)/18:1(9Z)) [cytoplasm] + 0.00040888 Triacylglycerol (18:1(11Z)/18:1(11Z)/18:3(5Z,9Z,12Z)) [cytoplasm] + 0.000156407 Triacylglycerol (18:1(11Z)/18:1(11Z)/18:4(5Z,9Z,12Z,15Z)) [cytoplasm] + 0.000242337 Triacylglycerol (18:1(11Z)/18:1(9Z)/16:0) [cytoplasm] + 0.000204741 Triacylglycerol (18:1(11Z)/18:1(9Z)/18:0) [cytoplasm] + 0.000307111 Triacylglycerol (18:1(11Z)/18:1(9Z)/18:1(11Z)) [cytoplasm] + 0.000307111 Triacylglycerol (18:1(11Z)/18:1(9Z)/18:1(9Z)) [cytoplasm] + 0.00040888 Triacylglycerol (18:1(11Z)/18:1(9Z)/18:3(5Z,9Z,12Z)) [cytoplasm] + 0.000156407 Triacylglycerol (18:1(11Z)/18:1(9Z)/18:4(5Z,9Z,12Z,15Z)) [cytoplasm] + 0.000242337 Triacylglycerol (18:1(9Z)/18:1(11Z)/16:0) [cytoplasm] + 0.000204741 Triacylglycerol (18:1(9Z)/18:1(11Z)/18:0) [cytoplasm] + 0.000307111 Triacylglycerol (18:1(9Z)/18:1(11Z)/18:1(11Z)) [cytoplasm] + 0.000307111 Triacylglycerol (18:1(9Z)/18:1(11Z)/18:1(9Z)) [cytoplasm] + 0.00040888 Triacylglycerol (18:1(9Z)/18:1(11Z)/18:3(5Z,9Z,12Z)) [cytoplasm] + 0.000156407 Triacylglycerol (18:1(9Z)/18:1(11Z)/18:4(5Z,9Z,12Z,15Z)) [cytoplasm] + 0.000242337 Triacylglycerol (18:1(9Z)/18:1(9Z)/16:0) [cytoplasm] + 0.000204741 Triacylglycerol (18:1(9Z)/18:1(9Z)/18:0) [cytoplasm] + 0.000307111 Triacylglycerol (18:1(9Z)/18:1(9Z)/18:1(11Z)) [cytoplasm] + 0.000307111 Triacylglycerol (18:1(9Z)/18:1(9Z)/18:1(9Z)) [cytoplasm] + 0.00040888 Triacylglycerol (18:1(9Z)/18:1(9Z)/18:3(5Z,9Z,12Z)) [cytoplasm] + 0.000156407 Triacylglycerol (18:1(9Z)/18:1(9Z)/18:4(5Z,9Z,12Z,15Z)) [cytoplasm] + 0.00762329 L-Threonine [cytoplasm] + 0.00155727 L-Tryptophan [cytoplasm] + 0.000166331 tetradecanoate (n-C14:0) [chloroplast] + 0.0043195 L-Tyrosine [cytoplasm] + 0.0072813 UTP [cytoplasm] + 0.00964453 L-Valine [cytoplasm] + 4.3841e-05 Violaxanthin [thylakoid] + 0.000166331 omega hydroxy tetradecanoate (n-C14:0) [chloroplast] + 3.7578e-05 Zeaxanthin [thylakoid] + 0.000853013 Phosphatidylcholine (18:2(9Z,12Z)/18:3(5Z,9Z,12Z)) [cytoplasm] + 0.000628046 Phosphatidylcholine (18:1(9Z)/18:2(9Z,12Z)) [cytoplasm] + 0.000557154 Phosphatidylcholine (18:1(9Z)/18:1(9Z)) [cytoplasm] + 0.000562217 Phosphatidylcholine (18:0/18:1(9Z)) [cytoplasm] + 0.000633109 Phosphatidylcholine (18:0/18:2(9Z,12Z)) [cytoplasm] + 0.000787184 Phosphatidylcholine (18:0/18:3(5Z,9Z,12Z)) [cytoplasm] + 0.000557154 Phosphatidylcholine (18:1(11Z)/18:1(9Z)) [cytoplasm] + 0.000628046 Phosphatidylcholine (18:1(11Z)/18:2(9Z,12Z)) [cytoplasm] + 0.000782121 Phosphatidylcholine (18:1(11Z)/18:3(5Z,9Z,12Z)) [cytoplasm] -> 4.87444 ADP [cytoplasm] + 4.87444 H+ [cytoplasm] + 4.87444 Phosphate [cytoplasm]

2. Biomass (mixotrophic)
   6.6356e-07 alpha-Carotene [chloroplast] + 0.021171 L-Alanine [cytoplasm] + 1.32712e-07 Antheraxanthin [thylakoid] + 0.00800462 L-Arabinose [cytoplasm] + 0.000140807 L-Arginine [cytoplasm] + 0.0155178 L-Asparagine [cytoplasm] + 0.0155178 L-Aspartate [cytoplasm] + 0.000198856 2'-O-all-cis-5,9,12,15-octadecatetraenoyl-sulfoquinovosyldiacylglycerol (2'-18:4(5,9,12,15)/18:1(11Z)/16:0) [cytoplasm] + 0.00163473 2'-O-all-cis-5,9,12,15-octadecatetraenoyl-sulfoquinovosyldiacylglycerol (2'-18:4(5,9,12,15)/18:1(9Z)/16:0) [cytoplasm] + 0.00163473 2'-O-all-cis-5,9,12,15-octadecatetraenoyl-sulfoquinovosyldiacylglycerol (2'-18:4(5,9,12,15)/18:2(9Z,12Z)/16:0) [cytoplasm] + 0.00163473 2'-O-all-cis-5,9,12,15-octadecatetraenoyl-sulfoquinovosyldiacylglycerol (2'-18:4(5,9,12,15)/18:3(9Z,12Z,15Z)/16:0) [cytoplasm] + 0.00163473 2'-O-all-cis-5,9,12-octadecatrienoyl-sulfoquinovosyldiacylglycerol (2'-18:3(5,9,12)/18:1(11Z)/16:0) [cytoplasm] + 0.00128149 2'-O-all-cis-5,9,12-octadecatrienoyl-sulfoquinovosyldiacylglycerol (2'-18:3(5,9,12)/18:1(9Z)/16:0) [cytoplasm] + 0.0011283 2'-O-all-cis-5,9,12-octadecatrienoyl-sulfoquinovosyldiacylglycerol (2'-18:3(5,9,12)/18:2(9Z,12Z)/16:0) [cytoplasm] + 0.00107761 2'-O-all-cis-5,9,12-octadecatrienoyl-sulfoquinovosyldiacylglycerol (2'-18:3(5,9,12)/18:3(9Z,12Z,15Z)/16:0) [cytoplasm] + 6.50771 ATP [cytoplasm] + 1.85797e-06 beta-Carotene [thylakoid] + 0.00131611 Chlorophyll a [thylakoid] + 0.00240651 Chlorophyll b [thylakoid] + 0.0174869 CTP [cytoplasm] + 0.000839055 L-Cysteine [cytoplasm] + 0.000365776 dATP [cytoplasm] + 0.000650269 dCTP [cytoplasm] + 0.000893517 Digalactosyldiacylglycerol (1-(9Z)-octadecenoyl,2-hexadecanoyl, 18:1(9Z)/16:0) [chloroplast] + 0.000556045 Digalactosyldiacylglycerol (1-(9Z)-octadecenoyl,2-(7Z)-hexadecenoyl, 18:1(9Z)/16:1(7Z)) [chloroplast] + 0.000556045 Digalactosyldiacylglycerol (1-(9Z)-octadecenoyl,2-(9Z)-hexadecenoyl, 18:1(9Z)/16:1(9Z)) [chloroplast] + 0.00090984 Digalactosyldiacylglycerol (1-(9Z)-octadecenoyl,2-(7Z,10Z)-hexadecadienoyl, 18:1(9Z)/16:2(7Z,10Z)) [chloroplast] + 0.000507031 Digalactosyldiacylglycerol (1-(9Z)-octadecenoyl,2-(4Z,7Z,10Z)-hexadecatrienoyl, 18:1(9Z)/16:3(4Z,7Z,10Z)) [chloroplast] + 0.000507031 Digalactosyldiacylglycerol (1-(9Z)-octadecenoyl,2-(7Z,10Z,13Z)-hexadecatrienoyl, 18:1(9Z)/16:3(7Z,10Z,13Z)) [chloroplast] + 0.000853542 Digalactosyldiacylglycerol (1-(9Z,12Z)-octadecadienoyl,2-hexadecanoyl, 18:2(9Z,12Z)/16:0) [chloroplast] + 0.000516071 Digalactosyldiacylglycerol (1-(9Z,12Z)-octadecadienoyl,2-(7Z)-hexadecenoyl, 18:2(9Z,12Z)/16:1(7Z)) [chloroplast] + 0.000516071 Digalactosyldiacylglycerol (1-(9Z,12Z)-octadecadienoyl,2-(9Z)-hexadecenoyl, 18:2(9Z,12Z)/16:1(9Z)) [chloroplast] + 0.000869865 Digalactosyldiacylglycerol (1-(9Z,12Z)-octadecadienoyl,2-(7Z,10Z)-hexadecadienoyl, 18:2(9Z,12Z)/16:2(7Z,10Z)) [chloroplast] + 0.000467057 Digalactosyldiacylglycerol (1-(9Z,12Z)-octadecadienoyl,2-(4Z,7Z,10Z)-hexadecatrienoyl, 18:2(9Z,12Z)/16:3(4Z,7Z,10Z)) [chloroplast] + 0.000467057 Digalactosyldiacylglycerol (1-(9Z,12Z)-octadecadienoyl,2-(7Z,10Z,13Z)-hexadecatrienoyl, 18:2(9Z,12Z)/16:3(7Z,10Z,13Z)) [chloroplast] + 0.000636714 Digalactosyldiacylglycerol (1-(9Z,12Z,15Z)-octadecatrienoyl,2-hexadecanoyl, 18:3(9Z,12Z,15Z)/16:0) [chloroplast] + 0.00117245 Digalactosyldiacylglycerol (1-(9Z,12Z,15Z)-octadecatrienoyl,2-(7Z,10Z)-hexadecadienoyl, 18:3(9Z,12Z,15Z)/16:2(7Z,10Z)) [chloroplast] + 0.00076964 Digalactosyldiacylglycerol (1-(9Z,12Z,15Z)-octadecatrienoyl,2-(4Z,7Z,10Z)-hexadecatrienoyl, 18:3(9Z,12Z,15Z)/16:3(4Z,7Z,10Z)) [chloroplast] + 0.00076964 Digalactosyldiacylglycerol (1-(9Z,12Z,15Z)-octadecatrienoyl,2-(7Z,10Z,13Z)-hexadecatrienoyl, 18:3(9Z,12Z,15Z)/16:3(7Z,10Z,13Z)) [chloroplast] + 0.000650269 dGTP [cytoplasm] + 3.37691e-05 diacylglyceryl-N,N,N-trimethylhomoserine (18:1(9Z)/18:2(9Z,12Z)) [cytoplasm] + 6.77176e-05 diacylglyceryl-N,N,N-trimethylhomoserine (18:1(9Z)/18:3(5Z,9Z,12Z)) [cytoplasm] + 4.52648e-05 diacylglyceryl-N,N,N-trimethylhomoserine (18:1(9Z)/18:4(5Z,9Z,12Z,15Z)) [cytoplasm] + 1.25071e-05 diacylglyceryl-N,N,N-trimethylhomoserine (18:2(9Z,12Z)/18:1(11Z)) [cytoplasm] + 1.25071e-05 diacylglyceryl-N,N,N-trimethylhomoserine (18:2(9Z,12Z)/18:1(9Z)) [cytoplasm] + 6.77168e-05 diacylglyceryl-N,N,N-trimethylhomoserine (18:2(9Z,12Z)/18:2(9Z,12Z)) [cytoplasm] + 0.000271589 diacylglyceryl-N,N,N-trimethylhomoserine (18:2(9Z,12Z)/18:3(5Z,9Z,12Z)) [cytoplasm] + 1.2607e-05 diacylglyceryl-N,N,N-trimethylhomoserine (18:2(9Z,12Z)/18:4(5Z,9Z,12Z,15Z)) [cytoplasm] + 5.64313e-05 diacylglyceryl-N,N,N-trimethylhomoserine (18:3(9Z,12Z,15Z)/18:1(11Z)) [cytoplasm] + 5.64313e-05 diacylglyceryl-N,N,N-trimethylhomoserine (18:3(9Z,12Z,15Z)/18:1(9Z)) [cytoplasm] + 0.000181543 diacylglyceryl-N,N,N-trimethylhomoserine (18:3(9Z,12Z,15Z)/18:3(5Z,9Z,12Z)) [cytoplasm] + 6.826e-05 diacylglyceryl-N,N,N-trimethylhomoserine (18:3(9Z,12Z,15Z)/18:4(5Z,9Z,12Z,15Z)) [cytoplasm] + 0.000365776 dTTP [cytoplasm] + 0.024883 D-Galactose [cytoplasm] + 0.268754 alpha-D-glucose [cytoplasm] + 0.00839055 L-Glutamine [cytoplasm] + 0.0198249 L-Glutamate [cytoplasm] + 0.0182985 Glycine [cytoplasm] + 0.0174869 GTP [cytoplasm] + 5.01587 H2O [cytoplasm] + 0.00313342 L-Histidine [cytoplasm] + 0.00678673 L-Isoleucine [cytoplasm] + 0.0166478 L-Leucine [cytoplasm] + 8.62628e-07 Loroxanthin [thylakoid] + 1.6589e-06 Lutein [thylakoid] + 0.00987788 L-Lysine [cytoplasm] + 0.00525623 D-Mannose [cytoplasm] + 0.00408521 L-Methionine [cytoplasm] + 0.000474643 Monogalactosyldiacylglycerol (1-(9Z)-octadecenoyl,2-hexadecanoyl, 18:1(9Z)/16:0) [chloroplast] + 0.000381179 Monogalactosyldiacylglycerol (1-(9Z)-octadecenoyl,2-(7Z)-hexadecenoyl, 18:1(9Z)/16:1(7Z)) [chloroplast] + 0.000381179 Monogalactosyldiacylglycerol (1-(9Z)-octadecenoyl,2-(9Z)-hexadecenoyl, 18:1(9Z)/16:1(9Z)) [chloroplast] + 0.000682633 Monogalactosyldiacylglycerol (1-(9Z)-octadecenoyl,2-(7Z,10Z)-hexadecadienoyl, 18:1(9Z)/16:2(7Z,10Z)) [chloroplast] + 0.000682633 Monogalactosyldiacylglycerol (1-(9Z)-octadecenoyl,2-(7Z,10Z,13Z)-hexadecatrienoyl, 18:1(9Z)/16:3(7Z,10Z,13Z)) [chloroplast] + 0.000728671 Monogalactosyldiacylglycerol (1-(9Z,12Z)-octadecadienoyl,2-hexadecanoyl, 18:2(9Z,12Z)/16:0) [chloroplast] + 0.000635207 Monogalactosyldiacylglycerol (1-(9Z,12Z)-octadecadienoyl,2-(7Z)-hexadecenoyl, 18:2(9Z,12Z)/16:1(7Z)) [chloroplast] + 0.000635207 Monogalactosyldiacylglycerol (1-(9Z,12Z)-octadecadienoyl,2-(9Z)-hexadecenoyl, 18:2(9Z,12Z)/16:1(9Z)) [chloroplast] + 0.00219247 Monogalactosyldiacylglycerol (1-(9Z,12Z)-octadecadienoyl,2-(7Z,10Z)-hexadecadienoyl, 18:2(9Z,12Z)/16:2(7Z,10Z)) [chloroplast] + 0.000936661 Monogalactosyldiacylglycerol (1-(9Z,12Z)-octadecadienoyl,2-(4Z,7Z,10Z)-hexadecatrienoyl, 18:2(9Z,12Z)/16:3(4Z,7Z,10Z)) [chloroplast] + 0.000936661 Monogalactosyldiacylglycerol (1-(9Z,12Z)-octadecadienoyl,2-(7Z,10Z,13Z)-hexadecatrienoyl, 18:2(9Z,12Z)/16:3(7Z,10Z,13Z)) [chloroplast] + 0.000544134 Monogalactosyldiacylglycerol (1-(9Z,12Z)-octadecadienoyl,2-(4Z,7Z,10Z,13Z)-hexadecatetraenoyl, 18:2(9Z,12Z)/16:4(4Z,7Z,10Z,13Z)) [chloroplast] + 0.000692994 Monogalactosyldiacylglycerol (1-(9Z,12Z,15Z)-octadecatrienoyl,2-hexadecanoyl, 18:3(9Z,12Z,15Z)/16:0) [chloroplast] + 0.00215679 Monogalactosyldiacylglycerol (1-(9Z,12Z,15Z)-octadecatrienoyl,2-(7Z,10Z)-hexadecadienoyl, 18:3(9Z,12Z,15Z)/16:2(7Z,10Z)) [chloroplast] + 0.000900984 Monogalactosyldiacylglycerol (1-(9Z,12Z,15Z)-octadecatrienoyl,2-(4Z,7Z,10Z)-hexadecatrienoyl, 18:3(9Z,12Z,15Z)/16:3(4Z,7Z,10Z)) [chloroplast] + 0.000900984 Monogalactosyldiacylglycerol (1-(9Z,12Z,15Z)-octadecatrienoyl,2-(7Z,10Z,13Z)-hexadecatrienoyl, 18:3(9Z,12Z,15Z)/16:3(7Z,10Z,13Z)) [chloroplast] + 0.00477407 Monogalactosyldiacylglycerol (1-(9Z,12Z,15Z)-octadecatrienoyl,2-(4Z,7Z,10Z,13Z)-hexadecatetraenoyl, 18:3(9Z,12Z,15Z)/16:4(4Z,7Z,10Z,13Z)) [chloroplast] + 7.29916e-07 Neoxanthin [thylakoid] + 0.000322103 1-Phosphatidyl-D-myo-inositol (1-(11Z)-octadecenoyl,2-hexadecanoyl, 18:1(11Z)/16:0) [cytoplasm] + 4.33602e-05 1-Phosphatidyl-D-myo-inositol (1-(9Z)-octadecenoyl,2-hexadecanoyl, 18:1(9Z)/16:0) [cytoplasm] + 0.0014005 phosphatidylethanolamine (18:0/18:3(5Z,9Z,12Z)) [cytoplasm] + 0.000109641 phosphatidylethanolamine (18:0/18:4(5Z,9Z,12Z,15Z)) [cytoplasm] + 0.00127813 phosphatidylethanolamine (18:1(11Z)/18:3(5Z,9Z,12Z)) [cytoplasm] + 2.13414e-05 phosphatidylethanolamine (18:1(11Z)/18:4(5Z,9Z,12Z,15Z)) [cytoplasm] + 0.00127813 phosphatidylethanolamine (18:1(9Z)/18:3(5Z,9Z,12Z)) [cytoplasm] + 6.46708e-07 phosphatidylethanolamine (18:1(9Z)/18:4(5Z,9Z,12Z,15Z)) [cytoplasm] + 0.00409768 phosphatidylethanolamine (18:2(9Z,12Z)/18:3(5Z,9Z,12Z)) [cytoplasm] + 0.00219445 Phosphatidylglycerol (1-(11Z)-octadecenoyl,2-hexadecanoyl, 18:1(11Z)/16:0) [chloroplast] + 0.000798653 Phosphatidylglycerol (1-(11Z)-octadecenoyl,2-(3E)-hexadecenoyl, 18:1(11Z)/16:1(3E)) [chloroplast] + 0.00219445 Phosphatidylglycerol (1-(9Z)-octadecenoyl,2-hexadecanoyl, 18:1(9Z)/16:0) [chloroplast] + 0.000798653 Phosphatidylglycerol (1-(9Z)-octadecenoyl,2-(3E)-hexadecenoyl, 18:1(9Z)/16:1(3E)) [chloroplast] + 0.00233808 Phosphatidylglycerol (1-(9Z,12Z)-octadecadienoyl,2-hexadecanoyl, 18:2(9Z,12Z)/16:0) [chloroplast] + 0.000942281 Phosphatidylglycerol (1-(9Z,12Z)-octadecadienoyl,2-(3E)-hexadecenoyl, 18:2(9Z,12Z)/16:1(3E)) [chloroplast] + 0.00206322 Phosphatidylglycerol (1-(9Z,12Z,15Z)-octadecatrienoyl,2-hexadecanoyl, 18:3(9Z,12Z,15Z)/16:0) [chloroplast] + 0.000667408 Phosphatidylglycerol (1-(9Z,12Z,15Z)-octadecatrienoyl,2-(3E)-hexadecenoyl, 18:3(9Z,12Z,15Z)/16:1(3E)) [chloroplast] + 0.00724138 L-Phenylalanine [cytoplasm] + 0.010015 L-Proline [cytoplasm] + 0.0112947 L-Serine [cytoplasm] + 0.000410358 Sulfoquinovosyldiacylglycerol (dihexadecanoyl, n-C16:0) [chloroplast] + 0.000979671 Sulfoquinovosyldiacylglycerol (1-(11Z)-octadecenoyl,2-hexadecanoyl, 18:1(11Z)/16:0) [chloroplast] + 0.000979671 Sulfoquinovosyldiacylglycerol (1-(9Z)-octadecenoyl,2-hexadecanoyl, 18:1(9Z)/16:0) [chloroplast] + 0.000826483 Sulfoquinovosyldiacylglycerol (1-(9Z,12Z)-octadecadienoyl,2-hexadecanoyl, 18:2(9Z,12Z)/16:0) [chloroplast] + 0.000775785 Sulfoquinovosyldiacylglycerol (1-(9Z,12Z,15Z)-octadecatrienoyl,2-hexadecanoyl, 18:3(9Z,12Z,15Z)/16:0) [chloroplast] + 0.0173344 starch n=300 repeat units (80 repeat units amylose, 220 repeat units amylopectin, corresponds to maize starch) [chloroplast] + 0.000359218 Triacylglycerol (16:0/18:1(11Z)/16:0) [cytoplasm] + 0.000257221 Triacylglycerol (16:0/18:1(11Z)/18:0) [cytoplasm] + 0.000412443 Triacylglycerol (16:0/18:1(11Z)/18:1(11Z)) [cytoplasm] + 0.000412443 Triacylglycerol (16:0/18:1(11Z)/18:1(9Z)) [cytoplasm] + 0.000872931 Triacylglycerol (16:0/18:1(11Z)/18:3(5Z,9Z,12Z)) [cytoplasm] + 0.000217735 Triacylglycerol (16:0/18:1(11Z)/18:4(5Z,9Z,12Z,15Z)) [cytoplasm] + 0.000359218 Triacylglycerol (16:0/18:1(9Z)/16:0) [cytoplasm] + 0.000257221 Triacylglycerol (16:0/18:1(9Z)/18:0) [cytoplasm] + 0.000412443 Triacylglycerol (16:0/18:1(9Z)/18:1(11Z)) [cytoplasm] + 0.000412443 Triacylglycerol (16:0/18:1(9Z)/18:1(9Z)) [cytoplasm] + 0.000872931 Triacylglycerol (16:0/18:1(9Z)/18:3(5Z,9Z,12Z)) [cytoplasm] + 0.000217735 Triacylglycerol (16:0/18:1(9Z)/18:4(5Z,9Z,12Z,15Z)) [cytoplasm] + 0.000257221 Triacylglycerol (18:0/18:1(9Z)/16:0) [cytoplasm] + 0.000155223 Triacylglycerol (18:0/18:1(9Z)/18:0) [cytoplasm] + 0.000310445 Triacylglycerol (18:0/18:1(9Z)/18:1(11Z)) [cytoplasm] + 0.000310445 Triacylglycerol (18:0/18:1(9Z)/18:1(9Z)) [cytoplasm] + 0.000770934 Triacylglycerol (18:0/18:1(9Z)/18:3(5Z,9Z,12Z)) [cytoplasm] + 0.000210806 Triacylglycerol (18:0/18:1(9Z)/18:4(5Z,9Z,12Z,15Z)) [cytoplasm] + 0.000412443 Triacylglycerol (18:1(11Z)/18:1(11Z)/16:0) [cytoplasm] + 0.000310445 Triacylglycerol (18:1(11Z)/18:1(11Z)/18:0) [cytoplasm] + 0.000465667 Triacylglycerol (18:1(11Z)/18:1(11Z)/18:1(11Z)) [cytoplasm] + 0.000465667 Triacylglycerol (18:1(11Z)/18:1(11Z)/18:1(9Z)) [cytoplasm] + 0.000926157 Triacylglycerol (18:1(11Z)/18:1(11Z)/18:3(5Z,9Z,12Z)) [cytoplasm] + 0.000211291 Triacylglycerol (18:1(11Z)/18:1(11Z)/18:4(5Z,9Z,12Z,15Z)) [cytoplasm] + 0.000412443 Triacylglycerol (18:1(11Z)/18:1(9Z)/16:0) [cytoplasm] + 0.000310445 Triacylglycerol (18:1(11Z)/18:1(9Z)/18:0) [cytoplasm] + 0.000465667 Triacylglycerol (18:1(11Z)/18:1(9Z)/18:1(11Z)) [cytoplasm] + 0.000465667 Triacylglycerol (18:1(11Z)/18:1(9Z)/18:1(9Z)) [cytoplasm] + 0.000926157 Triacylglycerol (18:1(11Z)/18:1(9Z)/18:3(5Z,9Z,12Z)) [cytoplasm] + 0.000211291 Triacylglycerol (18:1(11Z)/18:1(9Z)/18:4(5Z,9Z,12Z,15Z)) [cytoplasm] + 0.000412443 Triacylglycerol (18:1(9Z)/18:1(11Z)/16:0) [cytoplasm] + 0.000310445 Triacylglycerol (18:1(9Z)/18:1(11Z)/18:0) [cytoplasm] + 0.000465667 Triacylglycerol (18:1(9Z)/18:1(11Z)/18:1(11Z)) [cytoplasm] + 0.000465667 Triacylglycerol (18:1(9Z)/18:1(11Z)/18:1(9Z)) [cytoplasm] + 0.000926157 Triacylglycerol (18:1(9Z)/18:1(11Z)/18:3(5Z,9Z,12Z)) [cytoplasm] + 0.000211291 Triacylglycerol (18:1(9Z)/18:1(11Z)/18:4(5Z,9Z,12Z,15Z)) [cytoplasm] + 0.000412443 Triacylglycerol (18:1(9Z)/18:1(9Z)/16:0) [cytoplasm] + 0.000310445 Triacylglycerol (18:1(9Z)/18:1(9Z)/18:0) [cytoplasm] + 0.000465667 Triacylglycerol (18:1(9Z)/18:1(9Z)/18:1(11Z)) [cytoplasm] + 0.000465667 Triacylglycerol (18:1(9Z)/18:1(9Z)/18:1(9Z)) [cytoplasm] + 0.000926157 Triacylglycerol (18:1(9Z)/18:1(9Z)/18:3(5Z,9Z,12Z)) [cytoplasm] + 0.000211291 Triacylglycerol (18:1(9Z)/18:1(9Z)/18:4(5Z,9Z,12Z,15Z)) [cytoplasm] + 0.00951131 L-Threonine [cytoplasm] + 0.000335622 L-Tryptophan [cytoplasm] + 0.000224867 tetradecanoate (n-C14:0) [chloroplast] + 0.00549427 L-Tyrosine [cytoplasm] + 0.00983634 UTP [cytoplasm] + 0.0121619 L-Valine [cytoplasm] + 4.64493e-07 Violaxanthin [thylakoid] + 0.000224867 omega hydroxy tetradecanoate (n-C14:0) [chloroplast] + 3.98137e-07 Zeaxanthin [thylakoid] + 0.00176577 Phosphatidylcholine (18:2(9Z,12Z)/18:3(5Z,9Z,12Z)) [cytoplasm] + 0.00112087 Phosphatidylcholine (18:1(9Z)/18:2(9Z,12Z)) [cytoplasm] + 0.000496944 Phosphatidylcholine (18:1(9Z)/18:1(9Z)) [cytoplasm] + 0.000562956 Phosphatidylcholine (18:0/18:1(9Z)) [cytoplasm] + 0.00118688 Phosphatidylcholine (18:0/18:2(9Z,12Z)) [cytoplasm] + 0.00120787 Phosphatidylcholine (18:0/18:3(5Z,9Z,12Z)) [cytoplasm] + 0.000496944 Phosphatidylcholine (18:1(11Z)/18:1(9Z)) [cytoplasm] + 0.00112087 Phosphatidylcholine (18:1(11Z)/18:2(9Z,12Z)) [cytoplasm] + 0.00114186 Phosphatidylcholine (18:1(11Z)/18:3(5Z,9Z,12Z)) [cytoplasm] + 1.74171e-07 Rhodopsin [chloroplast] -> 6.50771 ADP [cytoplasm] + 6.50771 H+ [cytoplasm] + 6.50771 Phosphate [cytoplasm]

Subsystem: G Biomass